AGORA2 Lactococcus garvieae IPLA 31405: Vitamin B6 metabolism
Organism: Lactococcus garvieae IPLA 31405
6 reactions and 5 genes.
Reactions are grouped by the subsystem they have in other AGORA2 strains.

reaction | equation | compartment | EC | gene rule | PMID
Erythrose 4-phosphate dehydrogenase | D-Erythrose 4-phosphate + H2O + NAD+ ⇌ 4-Phospho-D-erythronate + 2 H+ + NADH | cytoplasm | 1.2.1.72 | 1181234.4.75.peg | -
4-Hydroxy-L-threonine decarboxylase | 4-Hydroxy-L-threonine + H+ ⇌ 3-Aminopropane-1,2-diol + CO2 | cytoplasm | - | WP_035002173.1 | -
Pyridoxine biosynthesis glutamine amidotransferase | Glyceraldehyde 3-phosphate + L-glutamine + D-ribulose 5-phosphate(2-) → L-glutamate + 3 H2O + H+ + phosphate + Pyridoxal 5-phosphate | cytoplasm | 2.4.2.- | - | -
Pyridoxamine Kinase | ATP + Pyridoxamine → ADP + H+ + Pyridoxamine 5-phosphate | cytoplasm | 2.7.1.35 | Y7C_RS03795 or I6G86_RS10245 | -
Pyridoxal Kinase | ATP + Pyridoxal → ADP + H+ + Pyridoxal 5-phosphate | cytoplasm | 2.7.1.35 | 1181234.4.732_11.peg | -
Pyridoxine Kinase | ATP + Pyridoxine → ADP + H+ + Pyridoxine 5-phosphate | cytoplasm | 2.7.1.35 | Y7C_RS03795 or I6G86_RS10245 | -